A KEGG organism pathway
Organism: Campylobacter fetus subsp. venerealis 97/608 (Prokaryotes > Bacteria > Campylobacterota > Campylobacter)
Derived from the reference map by orthology, which does not show that the pathway is active here.

Genes
  fliE (CFV97608_0769): flagellar proximal rod protein FliE [K02408]
  fliF (CFV97608_0269): flagellar MS-ring protein FliF [K02409]
  fliG (CFV97608_0268): flagellar motor switch protein FliG [K02410]
  fliH (CFV97608_0267): flagellar assembly protein [K02411]
  fliI (CFV97608_1821): flagellum-specific ATP synthase [K02412; EC 7.4.2.8]
  fliK (CFV97608_0010): flagellar hook-length control protein [K02414]
  fliL (CFV97608_0984): flagellar basal body-associated protein [K02415]
  fliM (CFV97608_1646): flagellar motor switch protein [K02416]
  fliN (CFV97608_0356): flagellar motor switch protein [K02417]
  fliY (CFV97608_1647): flagellar motor switch protein [K02417]
  fliP (CFV97608_0818): flagellar biosynthesis protein [K02419]
  fliQ (CFV97608_0206): flagellar basal body protein [K02420]
  fliR (CFV97608_1577): flagellar biosynthetic protein [K02421]
  flhA (CFV97608_1149): flagellar biosynthetic protein [K02400]
  flhB (CFV97608_0343): flagellar biosynthetic protein [K02401]
  flgA (CFV97608_0953): flagella basal body P-ring formation protein [K02386]
  flgB (CFV97608_0771): flagellar proximal rod protein FlgB [K02387]
  flgC (CFV97608_0770): flagellar proximal rod protein FlgC [K02388]
  flgD (CFV97608_0009): flagellar hook assembly protein FlgD [K02389]
  flgE (CFV97608_0008): flagellar hook protein [K02390]
  flgE2 (CFV97608_1934): flagellar hook protein, epsilonproteobacterial variant [K02390]
  flgG2 (CFV97608_0566): flagellar basal body rod protein FlgG [K02391]
  flgG (CFV97608_0567): flagellar basal body rod protein FlgG [K02392]
  flgH (CFV97608_0879): flagellar L-ring protein FlgH [K02393]
  flgI (CFV97608_0097): flagellar P-ring protein FlgI [K02394]
  CFV97608_0098: hypothetical protein, possible flagellar protein FlgJ [K02395]
  flgK (CFV97608_0101): flagellar hook-associated protein FlgK [K02396]
  flgL (CFV97608_0702): flagellar hook-associated protein FlgL [K02397]
  CFV97608_1599: conserved hypothetical lipoprotein [K09860]
  CFV97608_1598: hypothetical protein [K24346]
  flaC (CFV97608_0564): flagellin [K02406]
  flaA (CFV97608_1762): flagellin [K02406]
  flaB (CFV97608_1763): flagellin [K02406]
  fliD (CFV97608_0093): flagellar filament cap protein FliD [K02407]
  fliS (CFV97608_0092): flagellar protein FliS [K02422]
  motA (CFV97608_0232): flagellar motor protein [K02556]
  CFV97608_0561: hypothetical protein (OmpA/MotB domain) [K02557]
  motB (CFV97608_0233): flagellar motor protein [K02557]
  rpoD (CFV97608_0565): RNA polymerase sigma70 factor [K03086]
  rpoN (CFV97608_0918): RNA polymerase sigma54 factor [K03092]
  fliA (CFV97608_1645): RNA polymerase sigma factor for flagellar operon, sigmaF [K02405]

This pathway is Flagellar assembly - Campylobacter fetus subsp. venerealis 97/608.
KEGG pathway cfx02040
Class: Cellular Processes > Cell motility
